Fatty acid metabolism - Thiosulfatimonas sediminis
KEGG pathway tse01212
Organism: Thiosulfatimonas sediminis (Prokaryotes > Bacteria > other Gammaproteobacteria > Thiosulfatimonas)
Genes are placed on KEGG's reference pathway by orthology. The organism may not use every step.
Class: Pathway map

Fatty acid biosynthesis, elongation (module M00083, complete in this genome):
Step 1: Acetyl-[acyl-carrier protein] + Malonyl-[acyl-carrier protein] => Acetoacetyl-[acp]. Acetyl-[acyl-carrier protein] + Malonyl-[acyl-carrier protein] <=> Acetoacetyl-[acp] + CO2 + Acyl-carrier protein (R04355, EC 2.3.1.179, 2.3.1.41). Catalysed by 3-oxoacyl-[acyl-carrier-protein] synthase I: fabB (THMIRHAS_23210); 3-oxoacyl-[acyl-carrier-protein] synthase II: fabF (THMIRHAS_16360).
Step 2: Acetoacetyl-[acp] => (3R)-3-Hydroxybutanoyl-[acyl-carrier protein]. (3R)-3-Hydroxybutanoyl-[acyl-carrier protein] + NADP+ <=> Acetoacetyl-[acp] + NADPH + H+ (R04533, EC 1.1.1.100). Catalysed by 3-oxoacyl-[acyl-carrier protein] reductase: THMIRHAS_16380.
Step 3: (3R)-3-Hydroxybutanoyl-[acyl-carrier protein] => But-2-enoyl-[acyl-carrier protein]. (3R)-3-Hydroxybutanoyl-[acyl-carrier protein] <=> But-2-enoyl-[acyl-carrier protein] + H2O (R04428, EC 4.2.1.59). Catalysed by 3-hydroxyacyl-[acyl-carrier protein] dehydratase / trans-2-decenoyl-[acyl-carrier protein] isomerase: fabA (THMIRHAS_23220); 3-hydroxyacyl-[acyl-carrier-protein] dehydratase: fabZ (THMIRHAS_12750).
Step 4: But-2-enoyl-[acyl-carrier protein] => Butyryl-[acp]. Butyryl-[acp] + NAD+ <=> But-2-enoyl-[acyl-carrier protein] + NADH + H+ (R04429, EC 1.3.1.9). Catalysed by enoyl-[acyl-carrier protein] reductase I: fabI (THMIRHAS_13750). Alternatively: Butyryl-[acp] + NADP+ <=> But-2-enoyl-[acyl-carrier protein] + NADPH + H+ (R04430, EC 1.3.1.10). Catalysed by enoyl-[acyl-carrier protein] reductase I: fabI.
Step 5: Butyryl-[acp] + Malonyl-[acyl-carrier protein] => 3-Oxohexanoyl-[acp]. Butyryl-[acp] + Malonyl-[acyl-carrier protein] <=> 3-Oxohexanoyl-[acp] + CO2 + Acyl-carrier protein (R04952, EC 2.3.1.179, 2.3.1.41). Catalysed by 3-oxoacyl-[acyl-carrier-protein] synthase I: fabB; 3-oxoacyl-[acyl-carrier-protein] synthase II: fabF.
Step 6: 3-Oxohexanoyl-[acp] => (3R)-3-Hydroxyhexanoyl-[acyl-carrier protein]. (3R)-3-Hydroxyhexanoyl-[acyl-carrier protein] + NADP+ <=> 3-Oxohexanoyl-[acp] + NADPH + H+ (R04953, EC 1.1.1.100). Catalysed by 3-oxoacyl-[acyl-carrier protein] reductase: THMIRHAS_16380.
Step 7: (3R)-3-Hydroxyhexanoyl-[acyl-carrier protein] => trans-Hex-2-enoyl-[acp]. (3R)-3-Hydroxyhexanoyl-[acyl-carrier protein] <=> trans-Hex-2-enoyl-[acp] + H2O (R04954, EC 4.2.1.59). Catalysed by 3-hydroxyacyl-[acyl-carrier protein] dehydratase / trans-2-decenoyl-[acyl-carrier protein] isomerase: fabA; 3-hydroxyacyl-[acyl-carrier-protein] dehydratase: fabZ.
Step 8: trans-Hex-2-enoyl-[acp] => Hexanoyl-[acp]. Hexanoyl-[acp] + NAD+ <=> trans-Hex-2-enoyl-[acp] + NADH + H+ (R04955, EC 1.3.1.9). Catalysed by enoyl-[acyl-carrier protein] reductase I: fabI. Alternatively: Hexanoyl-[acp] + NADP+ <=> trans-Hex-2-enoyl-[acp] + NADPH + H+ (R04956, EC 1.3.1.10). Catalysed by enoyl-[acyl-carrier protein] reductase I: fabI.
Step 9: Hexanoyl-[acp] + Malonyl-[acyl-carrier protein] => 3-Oxooctanoyl-[acp]. Hexanoyl-[acp] + Malonyl-[acyl-carrier protein] <=> 3-Oxooctanoyl-[acp] + CO2 + Acyl-carrier protein (R04957, EC 2.3.1.179, 2.3.1.41). Catalysed by 3-oxoacyl-[acyl-carrier-protein] synthase I: fabB; 3-oxoacyl-[acyl-carrier-protein] synthase II: fabF.
Step 10: 3-Oxooctanoyl-[acp] => (3R)-3-Hydroxyoctanoyl-[acyl-carrier protein]. (3R)-3-Hydroxyoctanoyl-[acyl-carrier protein] + NADP+ <=> 3-Oxooctanoyl-[acp] + NADPH + H+ (R04536, EC 1.1.1.100). Catalysed by 3-oxoacyl-[acyl-carrier protein] reductase: THMIRHAS_16380.
Step 11: (3R)-3-Hydroxyoctanoyl-[acyl-carrier protein] => trans-Oct-2-enoyl-[acp]. (3R)-3-Hydroxyoctanoyl-[acyl-carrier protein] <=> trans-Oct-2-enoyl-[acp] + H2O (R04537, EC 4.2.1.59). Catalysed by 3-hydroxyacyl-[acyl-carrier protein] dehydratase / trans-2-decenoyl-[acyl-carrier protein] isomerase: fabA; 3-hydroxyacyl-[acyl-carrier-protein] dehydratase: fabZ.
Step 12: trans-Oct-2-enoyl-[acp] => Octanoyl-[acp]. Octanoyl-[acp] + NAD+ <=> trans-Oct-2-enoyl-[acp] + NADH + H+ (R04958, EC 1.3.1.9). Catalysed by enoyl-[acyl-carrier protein] reductase I: fabI. Alternatively: Octanoyl-[acp] + NADP+ <=> trans-Oct-2-enoyl-[acp] + NADPH + H+ (R04959, EC 1.3.1.10). Catalysed by enoyl-[acyl-carrier protein] reductase I: fabI.
Step 13: Octanoyl-[acp] + Malonyl-[acyl-carrier protein] => 3-Oxodecanoyl-[acp]. Octanoyl-[acp] + Malonyl-[acyl-carrier protein] <=> 3-Oxodecanoyl-[acp] + CO2 + Acyl-carrier protein (R04960, EC 2.3.1.179, 2.3.1.41). Catalysed by 3-oxoacyl-[acyl-carrier-protein] synthase I: fabB; 3-oxoacyl-[acyl-carrier-protein] synthase II: fabF.
Step 14: 3-Oxodecanoyl-[acp] => (3R)-3-Hydroxydecanoyl-[acyl-carrier protein]. (3R)-3-Hydroxydecanoyl-[acyl-carrier protein] + NADP+ <=> 3-Oxodecanoyl-[acp] + NADPH (R04534, EC 1.1.1.100). Catalysed by 3-oxoacyl-[acyl-carrier protein] reductase: THMIRHAS_16380.
Step 15: (3R)-3-Hydroxydecanoyl-[acyl-carrier protein] => trans-Dec-2-enoyl-[acp]. (3R)-3-Hydroxydecanoyl-[acyl-carrier protein] <=> trans-Dec-2-enoyl-[acp] + H2O (R04535, EC 4.2.1.59). Catalysed by 3-hydroxyacyl-[acyl-carrier protein] dehydratase / trans-2-decenoyl-[acyl-carrier protein] isomerase: fabA; 3-hydroxyacyl-[acyl-carrier-protein] dehydratase: fabZ.
Step 16: trans-Dec-2-enoyl-[acp] => Decanoyl-[acp]. Decanoyl-[acp] + NAD+ <=> trans-Dec-2-enoyl-[acp] + NADH + H+ (R04961, EC 1.3.1.9). Catalysed by enoyl-[acyl-carrier protein] reductase I: fabI. Alternatively: Decanoyl-[acp] + NADP+ <=> trans-Dec-2-enoyl-[acp] + NADPH + H+ (R04962, EC 1.3.1.10). Catalysed by enoyl-[acyl-carrier protein] reductase I: fabI.
Step 17: Decanoyl-[acp] + Malonyl-[acyl-carrier protein] => 3-Oxododecanoyl-[acp]. Decanoyl-[acp] + Malonyl-[acyl-carrier protein] <=> 3-Oxododecanoyl-[acp] + CO2 + Acyl-carrier protein (R04963, EC 2.3.1.179, 2.3.1.41). Catalysed by 3-oxoacyl-[acyl-carrier-protein] synthase I: fabB; 3-oxoacyl-[acyl-carrier-protein] synthase II: fabF.
Step 18: 3-Oxododecanoyl-[acp] => (3R)-3-Hydroxydodecanoyl-[acyl-carrier protein]. (3R)-3-Hydroxydodecanoyl-[acyl-carrier protein] + NADP+ <=> 3-Oxododecanoyl-[acp] + NADPH + H+ (R04964, EC 1.1.1.100). Catalysed by 3-oxoacyl-[acyl-carrier protein] reductase: THMIRHAS_16380.
Step 19: (3R)-3-Hydroxydodecanoyl-[acyl-carrier protein] => trans-Dodec-2-enoyl-[acp]. (3R)-3-Hydroxydodecanoyl-[acyl-carrier protein] <=> trans-Dodec-2-enoyl-[acp] + H2O (R04965, EC 4.2.1.59). Catalysed by 3-hydroxyacyl-[acyl-carrier protein] dehydratase / trans-2-decenoyl-[acyl-carrier protein] isomerase: fabA; 3-hydroxyacyl-[acyl-carrier-protein] dehydratase: fabZ.
Step 20: trans-Dodec-2-enoyl-[acp] => Dodecanoyl-[acyl-carrier protein]. Dodecanoyl-[acyl-carrier protein] + NAD+ <=> trans-Dodec-2-enoyl-[acp] + NADH + H+ (R04724, EC 1.3.1.9). Catalysed by enoyl-[acyl-carrier protein] reductase I: fabI. Alternatively: Dodecanoyl-[acyl-carrier protein] + NADP+ <=> trans-Dodec-2-enoyl-[acp] + NADPH + H+ (R04725, EC 1.3.1.10). Catalysed by enoyl-[acyl-carrier protein] reductase I: fabI.
Step 21: Dodecanoyl-[acyl-carrier protein] + Malonyl-[acyl-carrier protein] => 3-Oxotetradecanoyl-[acp]. Dodecanoyl-[acyl-carrier protein] + Malonyl-[acyl-carrier protein] <=> 3-Oxotetradecanoyl-[acp] + CO2 + Acyl-carrier protein (R04726, EC 2.3.1.179, 2.3.1.41). Catalysed by 3-oxoacyl-[acyl-carrier-protein] synthase I: fabB; 3-oxoacyl-[acyl-carrier-protein] synthase II: fabF.
Step 22: 3-Oxotetradecanoyl-[acp] => (3R)-3-Hydroxytetradecanoyl-[acyl-carrier protein]. (3R)-3-Hydroxytetradecanoyl-[acyl-carrier protein] + NADP+ <=> 3-Oxotetradecanoyl-[acp] + NADPH + H+ (R04566, EC 1.1.1.100). Catalysed by 3-oxoacyl-[acyl-carrier protein] reductase: THMIRHAS_16380.
Step 23: (3R)-3-Hydroxytetradecanoyl-[acyl-carrier protein] => trans-Tetradec-2-enoyl-[acp]. (3R)-3-Hydroxytetradecanoyl-[acyl-carrier protein] <=> trans-Tetradec-2-enoyl-[acp] + H2O (R04568, EC 4.2.1.59). Catalysed by 3-hydroxyacyl-[acyl-carrier protein] dehydratase / trans-2-decenoyl-[acyl-carrier protein] isomerase: fabA; 3-hydroxyacyl-[acyl-carrier-protein] dehydratase: fabZ.
Step 24: trans-Tetradec-2-enoyl-[acp] => Tetradecanoyl-[acp]. Tetradecanoyl-[acp] + NAD+ <=> trans-Tetradec-2-enoyl-[acp] + NADH + H+ (R04966, EC 1.3.1.9). Catalysed by enoyl-[acyl-carrier protein] reductase I: fabI. Alternatively: Tetradecanoyl-[acp] + NADP+ <=> trans-Tetradec-2-enoyl-[acp] + NADPH + H+ (R04967, EC 1.3.1.10). Catalysed by enoyl-[acyl-carrier protein] reductase I: fabI.
Step 25: Tetradecanoyl-[acp] + Malonyl-[acyl-carrier protein] => 3-Oxohexadecanoyl-[acp]. Tetradecanoyl-[acp] + Malonyl-[acyl-carrier protein] <=> 3-Oxohexadecanoyl-[acp] + CO2 + Acyl-carrier protein (R04968, EC 2.3.1.179, 2.3.1.41). Catalysed by 3-oxoacyl-[acyl-carrier-protein] synthase I: fabB; 3-oxoacyl-[acyl-carrier-protein] synthase II: fabF.
Step 26: 3-Oxohexadecanoyl-[acp] => (3R)-3-Hydroxypalmitoyl-[acyl-carrier protein]. (3R)-3-Hydroxypalmitoyl-[acyl-carrier protein] + NADP+ <=> 3-Oxohexadecanoyl-[acp] + NADPH + H+ (R04543, EC 1.1.1.100). Catalysed by 3-oxoacyl-[acyl-carrier protein] reductase: THMIRHAS_16380.
Step 27: (3R)-3-Hydroxypalmitoyl-[acyl-carrier protein] => trans-Hexadec-2-enoyl-[acp]. (3R)-3-Hydroxypalmitoyl-[acyl-carrier protein] <=> trans-Hexadec-2-enoyl-[acp] + H2O (R04544, EC 4.2.1.59). Catalysed by 3-hydroxyacyl-[acyl-carrier protein] dehydratase / trans-2-decenoyl-[acyl-carrier protein] isomerase: fabA; 3-hydroxyacyl-[acyl-carrier-protein] dehydratase: fabZ.
Step 28: trans-Hexadec-2-enoyl-[acp] => Hexadecanoyl-[acp]. Hexadecanoyl-[acp] + NAD+ <=> trans-Hexadec-2-enoyl-[acp] + NADH + H+ (R04969, EC 1.3.1.9). Catalysed by enoyl-[acyl-carrier protein] reductase I: fabI. Alternatively: Hexadecanoyl-[acp] + NADP+ <=> trans-Hexadec-2-enoyl-[acp] + NADPH + H+ (R04970, EC 1.3.1.10). Catalysed by enoyl-[acyl-carrier protein] reductase I: fabI.

Fatty acid biosynthesis, initiation (module M00082, complete in this genome):
Step 1: Acetyl-CoA => Malonyl-CoA. ATP + Acetyl-CoA + HCO3- <=> ADP + Orthophosphate + Malonyl-CoA (R00742, EC 6.4.1.2). Catalysed by acetyl-CoA carboxylase, biotin carboxylase subunit: accC (THMIRHAS_20430); acetyl-CoA carboxylase carboxyl transferase subunit alpha: accA (THMIRHAS_12900); acetyl-CoA carboxylase carboxyl transferase subunit beta: accD (THMIRHAS_17510); acetyl-CoA carboxylase biotin carboxyl carrier protein: accB (THMIRHAS_20420).
Step 2: Malonyl-CoA => Malonyl-[acyl-carrier protein]. Malonyl-CoA + Acyl-carrier protein <=> CoA + Malonyl-[acyl-carrier protein] (R01626, EC 2.3.1.39). Catalysed by [acyl-carrier-protein] S-malonyltransferase: fabD (THMIRHAS_16390).
Step 3: From the substrate of step 1: Acetyl-CoA => Acetyl-[acyl-carrier protein]. Reaction R01624. No gene is listed for this step.
Step 4: Acetyl-[acyl-carrier protein] + Malonyl-[acyl-carrier protein] => Acetoacetyl-[acp]. Reaction R04355 (fabB, fabF), as in step 1 of module M00083.
  Alternative to steps 3-4: Acetyl-CoA + Malonyl-[acyl-carrier protein] => Acetoacetyl-[acp]. Acetyl-CoA + Malonyl-[acyl-carrier protein] <=> Acetoacetyl-[acp] + CoA + CO2 (R10707, EC 2.3.1.180). Catalysed by 3-oxoacyl-[acyl-carrier-protein] synthase III: fabH (THMIRHAS_16400).

Further reactions:
  Hexadecanoyl-[acp] => 3-Oxostearoyl-[acp]. Hexadecanoyl-[acp] + Malonyl-[acyl-carrier protein] <=> 3-Oxostearoyl-[acp] + Acyl-carrier protein + CO2 (R07762, EC 2.3.1.179, 2.3.1.41). Catalysed by 3-oxoacyl-[acyl-carrier-protein] synthase I: fabB; 3-oxoacyl-[acyl-carrier-protein] synthase II: fabF.
  3-Oxostearoyl-[acp] => (3R)-3-Hydroxyoctadecanoyl-[acyl-carrier protein]. 3-Oxostearoyl-[acp] + NADPH + H+ <=> (3R)-3-Hydroxyoctadecanoyl-[acyl-carrier protein] + NADP+ (R07763, EC 1.1.1.100). Catalysed by 3-oxoacyl-[acyl-carrier protein] reductase: THMIRHAS_16380.
  (3R)-3-Hydroxyoctadecanoyl-[acyl-carrier protein] => (2E)-Octadecenoyl-[acp]. (3R)-3-Hydroxyoctadecanoyl-[acyl-carrier protein] <=> (2E)-Octadecenoyl-[acp] + H2O (R07764, EC 2.3.1.-, 4.2.1.-). Catalysed by 3-hydroxyacyl-[acyl-carrier-protein] dehydratase: fabZ.
  (2E)-Octadecenoyl-[acp] => Octadecanoyl-[acyl-carrier protein]. (2E)-Octadecenoyl-[acp] + NADH + H+ <=> Octadecanoyl-[acyl-carrier protein] + NAD+ (R07765, EC 1.3.1.9). Catalysed by enoyl-[acyl-carrier protein] reductase I: fabI.

Modules complete in this genome:
  Fatty acid biosynthesis, initiation (M00082)
  Fatty acid biosynthesis, elongation (M00083)
